One subsystem of AGORA2 Obesumbacterium proteus ATCC 12841, a genome-scale metabolic model of Obesumbacterium proteus ATCC 12841, version 2.01: 155 reactions and 111 genes.
Reactions are grouped by the subsystem they have in other AGORA2 strains.

- ATP + H2O → ADP + H+ + phosphate in the cytoplasm. Demand for ATP, Cytosolic, no gene assigned. MetaNetX MNXR892.
- → DNA replication in the cytoplasm. DNA replication, encoded by M993_RS13180 and unknown gene and (M993_RS09345 or M993_RS15435) and unknown gene and M993_RS12680 and M993_RS12125 and (M993_RS12130 or M993_RS00500) and (M993_RS24040 or M993_RS23180 or M993_RS02400 or M993_RS05410 or M993_RS11580) and M993_RS20135 and M993_RS13895 and M993_RS03010 and unknown gene and M993_RS18200 and unknown gene and M993_RS19135 and M993_RS13190 and unknown gene and (M993_RS14845 or M993_RS13175) and M993_RS20740 and M993_RS16165 and unknown gene and M993_RS19880 and unknown gene.
- → Protein biosynthesis in the cytoplasm. Protein biosynthesis, encoded by M993_RS05615 and M993_RS05620 and M993_RS09340 and M993_RS04290 and M993_RS01225 and M993_RS04970 and M993_RS12280 and M993_RS05590 and M993_RS05605 and M993_RS08390 and M993_RS17795 and M993_RS12290 and (M993_RS14430 or M993_RS13900) and M993_RS02975 and M993_RS05710 and M993_RS05650 and unknown gene and M993_RS10000 and M993_RS20815 and M993_RS05660 and M993_RS09900 and M993_RS04295 and M993_RS19185 and M993_RS08770 and M993_RS17020 and M993_RS05635 and M993_RS12285 and M993_RS05630 and (M993_RS21900 or M993_RS23320) and M993_RS10005 and M993_RS19890 and M993_RS05665 and M993_RS17010 and M993_RS05655 and M993_RS13645 and M993_RS05680 and M993_RS17015 and M993_RS13650 and M993_RS17005 and M993_RS10140 and M993_RS05715 and M993_RS05595 and M993_RS13290 and M993_RS10130 and M993_RS03085 and M993_RS13285 and M993_RS21690 and M993_RS05570 and M993_RS13170 and M993_RS05550 and M993_RS08475 and unknown gene and M993_RS05670 and M993_RS03925 and M993_RS16995 and M993_RS08105 and M993_RS03935 and (M993_RS05675 or M993_RS23430) and M993_RS05560 and (M993_RS05575 or M993_RS25060) and (M993_RS16065 or M993_RS05935) and M993_RS05600 and M993_RS16455 and M993_RS05640 and M993_RS05645 and M993_RS05610 and M993_RS07410 and M993_RS05565 and M993_RS05625 and unknown genes and M993_RS05685 and M993_RS05515 and M993_RS05585 and M993_RS08405 and M993_RS10125 and M993_RS01170.
- → RNA transcription in the cytoplasm. RNA transcription, encoded by M993_RS09920 and unknown gene and M993_RS09350 and unknown gene and M993_RS09315 and M993_RS12275 and M993_RS13165 and M993_RS12270 and M993_RS07645 and M993_RS05555 and M993_RS15590 and M993_RS08395 and unknown gene.
Boundary reactions, cytoplasm, leaves the system: 4-Hydroxy-benzyl alcohol; 5-deoxyribose; Hydroquinone.
Boundary reactions, cytoplasm, both ways: 4,5-dihydroxy-2,3-pentanedione; Produced biomass; Peptidoglycan polymer (n-1 subunits).
Boundary reactions, extracellular, both ways: 1,5-Diaminopentane; meso-2,6-Diaminoheptanedioate; 2-Dehydro-3-deoxy-D-gluconate; 4-Aminobutanoate; L-cysteate(1-); Acetate; Acetaldehyde; N-acetyl-D-glucosamine; Adenosylcobalamin; 2-Oxoglutarate; D-alanine; L-alanyl-L-aspartate; L-alanyl-L-glutamine; L-alanyl-L-glutamate; L-alanylglycine; L-alanyl-L-histidine; L-alanyl-L-leucine; L-alanyl-L-threonine; L-arabinose; Arbutin; L-arginine; arsenite; arsenate; L-aspartate; butanesulfonate; calcium(2+); Cob(I)alamin; Cob(II)alamin; Cadmium; cellobiose; L-cysteinylglycine; Citrate; Chloride; Carbon dioxide; Co2+; L-Carnitine; cytosine; crotonobetaine; Cu2+; Cyanate; Diacetyl; 2-deoxy-D-ribose; Ethanolamine; ethanesulfonate; Ethanol; Fe2+; Fe3+; Ferrichrome; Formate; D-Fructose; Fumarate; D-Galactose; D-Galactonate; galactitol; D-Galacturonate; D-Glucosamine; gamma-butyrobetaine; glycolaldehyde; D-glucose; D-glucuronate; L-glutamine; L-glutamate; Glycine; Glycyl-L-asparagine; Glycyl-L-aspartate; glycine betaine; Glycerol; Glycerol 3-phosphate; Gly-Cys; Glycyl-L-glutamine; Glycyl-L-glutamate; Glycylleucine; Glycyl-L-methionine; Glycylphenylalanine; Glycylproline; Glycyl-L-tyrosine; proton; Water; hexanesulfonate; Hg2+; L-histidine; Hypoxanthine; L-isoleucine; Isethionic acid; potassium; D-lactate; L-lactate; L-leucine; L-lysine; L-malate; Maltose; Maltohexaose; maltotriose; D-Mannose; D-Methionine; L-methionine; L-methionyl-L-alanine; L-methionine-R-sulfoxide; L-Methionine Sulfoxide; magnesium; Mn2+; D-Mannitol; 3-(n-Morpholino)Propanesulfonic Acid; methanesulfonate; Sodium; Ammonium; NMN; Nitrite; Nitrate; O2; Ornithine; oxalate(2-); Lead; L-phenylalanine; Protoheme; hydrogenphosphate; (R)-Pantothenate; Diphosphate; Phenylpropanoate; L-proline; Putrescine; D-ribose; L-Rhamnose; Salicin; D-glucitol; D-serine; L-serine; Siroheme; sulfate; Spermidine; Succinate; Sucrose; sulfoacetate; Taurine; Thiamin; L-threonine; Trehalose; L-tryptophan; thiosulfate(2-); L-tyrosine; uracil; L-valine; Xanthine; aldehydo-D-xylose; Zinc.

Genes: M993_RS13180, M993_RS09345, M993_RS15435, M993_RS12680, M993_RS12125, M993_RS12130, M993_RS00500, M993_RS24040, M993_RS23180, M993_RS02400, M993_RS05410, M993_RS11580, M993_RS20135, M993_RS13895, M993_RS03010, M993_RS18200, M993_RS19135, M993_RS13190, M993_RS14845, M993_RS13175, M993_RS20740, M993_RS16165, M993_RS19880, M993_RS05615, M993_RS05620, M993_RS09340, M993_RS04290, M993_RS01225, M993_RS04970, M993_RS12280, M993_RS05590, M993_RS05605, M993_RS08390, M993_RS17795, M993_RS12290, M993_RS14430, M993_RS13900, M993_RS02975, M993_RS05710, M993_RS05650, M993_RS10000, M993_RS20815, M993_RS05660, M993_RS09900, M993_RS04295, M993_RS19185, M993_RS08770, M993_RS17020, M993_RS05635, M993_RS12285, M993_RS05630, M993_RS21900, M993_RS23320, M993_RS10005, M993_RS19890, M993_RS05665, M993_RS17010, M993_RS05655, M993_RS13645, M993_RS05680, M993_RS17015, M993_RS13650, M993_RS17005, M993_RS10140, M993_RS05715, M993_RS05595, M993_RS13290, M993_RS10130, M993_RS03085, M993_RS13285, M993_RS21690, M993_RS05570, M993_RS13170, M993_RS05550, M993_RS08475, M993_RS05670, M993_RS03925, M993_RS16995, M993_RS08105, M993_RS03935, M993_RS05675, M993_RS23430, M993_RS05560, M993_RS05575, M993_RS25060, M993_RS16065, M993_RS05935, M993_RS05600, M993_RS16455, M993_RS05640, M993_RS05645, M993_RS05610, M993_RS07410, M993_RS05565, M993_RS05625, M993_RS05685, M993_RS05515, M993_RS05585, M993_RS08405, M993_RS10125, M993_RS01170, M993_RS09920, M993_RS09350, M993_RS09315, M993_RS12275, M993_RS13165, M993_RS12270, M993_RS07645, M993_RS05555, M993_RS15590, M993_RS08395

Subsystem: Exchange/demand reaction